Pathway: Biosynthesis of nucleotide sugars - Saccoglossus kowalevskii (acorn worm)
KEGG pathway sko01250
Organism: Saccoglossus kowalevskii (acorn worm) (Eukaryotes > Animals > other Deuterostomes > Hemichordates)
The steps and any description are KEGG's general ones. This genome's genes are matched to them by orthology.
Class: Pathway map

[CMP-Neu5Ac/Neu5Gc biosynthesis, animals, UDP-GlcNAc => CMP-Neu5Ac => CMP-Neu5Gc (module M00955, complete in this genome)]
Step 1: UDP-N-acetyl-alpha-D-glucosamine => N-Acetyl-D-mannosamine. UDP-N-acetyl-alpha-D-glucosamine + H2O <=> N-Acetyl-D-mannosamine + UDP (R00414, EC 3.2.1.183). Catalysed by bifunctional UDP-N-acetylglucosamine 2-epimerase / N-acetylmannosamine kinase: 100367992.
Step 2: N-Acetyl-D-mannosamine => N-Acetyl-D-mannosamine 6-phosphate. ATP + N-Acetyl-D-mannosamine <=> ADP + N-Acetyl-D-mannosamine 6-phosphate (R02705, EC 2.7.1.60). Catalysed by bifunctional UDP-N-acetylglucosamine 2-epimerase / N-acetylmannosamine kinase: 100367992.
Step 3: N-Acetyl-D-mannosamine 6-phosphate => N-Acetylneuraminate 9-phosphate. N-Acetylneuraminate 9-phosphate + Orthophosphate <=> N-Acetyl-D-mannosamine 6-phosphate + Phosphoenolpyruvate + H2O (R04435, EC 2.5.1.56, 2.5.1.57). Catalysed by sialic acid synthase: 100367009, 100376912.
Step 4: N-Acetylneuraminate 9-phosphate => N-Acetylneuraminate. N-Acetylneuraminate 9-phosphate + H2O <=> N-Acetylneuraminate + Orthophosphate (R01805, EC 3.1.3.29). Catalysed by N-acylneuraminate-9-phosphatase: 100368795.
Step 5: N-Acetylneuraminate <=> CMP-N-acetylneuraminate. CTP + N-Acetylneuraminate <=> Diphosphate + CMP-N-acetylneuraminate (R01117, EC 2.7.7.43). Catalysed by N-acylneuraminate/3-deoxy-D-glycero-D-galacto-nononate cytidylyltransferase: 100378063, 100378406, 102808000.
Step 6: CMP-N-acetylneuraminate <=> CMP-N-glycoloylneuraminate. CMP-N-acetylneuraminate + 2 Ferrocytochrome b5 + Oxygen + 2 H+ <=> CMP-N-glycoloylneuraminate + 2 Ferricytochrome b5 + H2O (R01115, EC 1.14.18.2). Catalysed by CMP-N-acetylneuraminate monooxygenase: 100367349.

[UDP-GlcNAc biosynthesis, eukaryotes, Fru-6P => UDP-GlcNAc (module M00892, complete in this genome)]
Step 1: D-Fructose 6-phosphate => D-Glucosamine 6-phosphate. L-Glutamine + D-Fructose 6-phosphate <=> L-Glutamate + D-Glucosamine 6-phosphate (R00768, EC 2.6.1.16). Catalysed by glutamine---fructose-6-phosphate transaminase (isomerizing): 100373722.
Step 2: D-Glucosamine 6-phosphate => N-Acetyl-D-glucosamine 6-phosphate. Acetyl-CoA + D-Glucosamine 6-phosphate <=> CoA + N-Acetyl-D-glucosamine 6-phosphate (R02058, EC 2.3.1.4). Catalysed by glucosamine-phosphate N-acetyltransferase: 100372194.
Step 3: N-Acetyl-D-glucosamine 6-phosphate <=> N-Acetyl-alpha-D-glucosamine 1-phosphate (R08193, EC 5.4.2.3). Catalysed by phosphoacetylglucosamine mutase: 102802861.
Step 4: N-Acetyl-alpha-D-glucosamine 1-phosphate => UDP-N-acetyl-alpha-D-glucosamine. UTP + N-Acetyl-alpha-D-glucosamine 1-phosphate <=> Diphosphate + UDP-N-acetyl-alpha-D-glucosamine (R00416, EC 2.7.7.23). Catalysed by UDP-N-acetylglucosamine/UDP-N-acetylgalactosamine diphosphorylase: 102808632.

[UDP-Glc biosynthesis, Glc => UDP-Glc (module M00549, complete in this genome)]
Step 1: alpha-D-Glucose => alpha-D-Glucose 6-phosphate. ATP + alpha-D-Glucose <=> ADP + alpha-D-Glucose 6-phosphate (R01786, EC 2.7.1.1). Catalysed by hexokinase: 100367443, 100376318, 102807062.
Step 2: alpha-D-Glucose 6-phosphate => D-Glucose 1-phosphate. D-Glucose 1-phosphate <=> alpha-D-Glucose 6-phosphate (R00959, EC 5.4.2.2). Catalysed by phosphoglucomutase: PGM1 (100367965).
Step 3: D-Glucose 1-phosphate => UDP-glucose. UTP + D-Glucose 1-phosphate <=> Diphosphate + UDP-glucose (R00289, EC 2.7.7.9). Catalysed by UTP--glucose-1-phosphate uridylyltransferase: 100367761.

[GDP-Man biosynthesis, Man => GDP-Man (module M01015, complete in this genome)]
Step 1: D-Mannose => D-Mannose 6-phosphate. ATP + D-Mannose <=> ADP + D-Mannose 6-phosphate (R01326, EC 2.7.1.1). Catalysed by hexokinase: 100367443, 100376318, 102807062.
Step 2: D-Mannose 6-phosphate <=> D-Mannose 1-phosphate (R01818, EC 5.4.2.8). Catalysed by phosphomannomutase: 100376923.
Step 3: D-Mannose 1-phosphate => GDP-mannose. GTP + D-Mannose 1-phosphate <=> Diphosphate + GDP-mannose (R00885, EC 2.7.7.13). Catalysed by mannose-1-phosphate guanylyltransferase: 100368026, 100370382.

[GDP-L-Fuc biosynthesis, GDP-Man => GDP-L-Fuc (module M01016, complete in this genome)]
Step 1: GDP-mannose => GDP-4-dehydro-6-deoxy-D-mannose. GDP-mannose <=> GDP-4-dehydro-6-deoxy-D-mannose + H2O (R00888, EC 4.2.1.47). Catalysed by GDPmannose 4,6-dehydratase: 100377447.
Step 2: GDP-4-dehydro-6-deoxy-D-mannose => GDP-L-fucose. GDP-L-fucose + NADP+ <=> GDP-4-dehydro-6-deoxy-D-mannose + NADPH + H+ (R05692, EC 1.1.1.271). Catalysed by GDP-L-fucose synthase: 100377929.

[GDP-L-Fuc biosynthesis, L-Fuc => GDP-L-Fuc (module M01001, complete in this genome)]
Step 1: L-Fucose => L-Fucose 1-phosphate. ATP + L-Fucose <=> ADP + L-Fucose 1-phosphate (R03161, EC 2.7.1.52). Catalysed by fucokinase: 102802389.
Step 2: L-Fucose 1-phosphate => GDP-L-fucose. GTP + L-Fucose 1-phosphate <=> Diphosphate + GDP-L-fucose (R01951, EC 2.7.7.30). Catalysed by fucose-1-phosphate guanylyltransferase: 100368882.

[UDP-Xyl/L-Ara biosynthesis, UDP-Glc => UDP-Xyl => UDP-L-Ala (module M00997, partly present)]
Step 1: UDP-glucose => UDP-glucuronate. UDP-glucose + H2O + 2 NAD+ <=> UDP-glucuronate + 2 NADH + 2 H+ (R00286, EC 1.1.1.22). Catalysed by UDPglucose 6-dehydrogenase: 102803466.
Step 2: UDP-glucuronate => UDP-D-xylose. UDP-glucuronate <=> UDP-D-xylose + CO2 (R01384, EC 4.1.1.35). Catalysed by UDP-glucuronate decarboxylase: 100368292.
Step 3: UDP-D-xylose <=> UDP-L-arabinose. Reaction R01473. No gene is listed for this step.

[Further reactions]
* D-Fructose 6-phosphate <=> D-Mannose 6-phosphate. D-Mannose 6-phosphate <=> D-Fructose 6-phosphate (R00772, EC 5.3.1.8). Catalysed by mannose-6-phosphate isomerase: 100370281.
* N-Acetyl-alpha-D-galactosamine 1-phosphate => UDP-N-acetyl-D-galactosamine. UTP + N-Acetyl-alpha-D-galactosamine 1-phosphate <=> Diphosphate + UDP-N-acetyl-D-galactosamine (R10183, EC 2.7.7.83). Catalysed by UDP-N-acetylglucosamine/UDP-N-acetylgalactosamine diphosphorylase: 102808632.
* D-Mannose 6-phosphate => 3-Deoxy-D-glycero-D-galacto-non-2-ulopyranosonate 9-phosphate. Phosphoenolpyruvate + D-Mannose 6-phosphate + H2O <=> 3-Deoxy-D-glycero-D-galacto-non-2-ulopyranosonate 9-phosphate + Orthophosphate (R11439, EC 2.5.1.132). Catalysed by sialic acid synthase: 100367009, 100376912.
* 3-Deoxy-D-glycero-D-galacto-non-2-ulopyranosonate => CMP-3-deoxy-D-glycero-D-galacto-non-2-ulopyranosonate. CTP + 3-Deoxy-D-glycero-D-galacto-non-2-ulopyranosonate <=> Diphosphate + CMP-3-deoxy-D-glycero-D-galacto-non-2-ulopyranosonate (R11441, EC 2.7.7.92). Catalysed by N-acylneuraminate/3-deoxy-D-glycero-D-galacto-nononate cytidylyltransferase: 100378063, 100378406, 102808000.
* myo-Inositol => D-Glucuronate. myo-Inositol + Oxygen <=> D-Glucuronate + H2O (R01184, EC 1.13.99.1). Catalysed by inositol oxygenase: 100367806.
* N-Acetyl-D-glucosamine => N-Acetyl-D-glucosamine 6-phosphate. ATP + N-Acetyl-D-glucosamine <=> ADP + N-Acetyl-D-glucosamine 6-phosphate (R01201, EC 2.7.1.59). Catalysed by N-acetylglucosamine kinase: 100375217.
* alpha-D-Galactose 1-phosphate => UDP-alpha-D-galactose. UDP-glucose + alpha-D-Galactose 1-phosphate <=> D-Glucose 1-phosphate + UDP-alpha-D-galactose (R00955, EC 2.7.7.12). Catalysed by UDPglucose--hexose-1-phosphate uridylyltransferase: 100373779.
* UDP-glucose <=> UDP-alpha-D-galactose (R00291, EC 5.1.3.2). Catalysed by UDP-glucose 4-epimerase: 100370520, 100372594.
* alpha-D-Glucose 6-phosphate <=> D-Fructose 6-phosphate (R13199, EC 5.3.1.9). Catalysed by glucose-6-phosphate isomerase: 100366799.
* D-Fructose => D-Fructose 6-phosphate. ATP + D-Fructose <=> ADP + D-Fructose 6-phosphate (R00760, EC 2.7.1.1). Catalysed by hexokinase: 100367443, 100376318, 102807062.
* D-Glucosamine => D-Glucosamine 6-phosphate. ATP + D-Glucosamine <=> ADP + D-Glucosamine 6-phosphate (R01961, EC 2.7.1.1). Catalysed by hexokinase: 100367443, 100376318, 102807062.
* N-Acetyl-D-galactosamine => N-Acetyl-alpha-D-galactosamine 1-phosphate. N-Acetyl-D-galactosamine + ATP <=> N-Acetyl-alpha-D-galactosamine 1-phosphate + ADP (R08967, EC 2.7.1.157). Catalysed by N-acetylgalactosamine kinase: 100376157.

[Modules complete in this genome]
* UDP-Glc biosynthesis, Glc => UDP-Glc (M00549)
* UDP-GlcNAc biosynthesis, eukaryotes, Fru-6P => UDP-GlcNAc (M00892)
* CMP-Neu5Ac/Neu5Gc biosynthesis, animals, UDP-GlcNAc => CMP-Neu5Ac => CMP-Neu5Gc (M00955)
* GDP-L-Fuc biosynthesis, GDP-Man => GDP-L-Fuc (M01016)
* UDP-GlcNAc biosynthesis, GlcNAc => UDP-GlcNAc (M01003)
* GDP-Man biosynthesis, Man => GDP-Man (M01015)
* GDP-L-Fuc biosynthesis, L-Fuc => GDP-L-Fuc (M01001)
* GDP-Man biosynthesis, Fru-6P => GDP-Man (M01000)
